Inositol phosphate metabolism in Rhizobium etli (strain CFN 42 / ATCC 51251)
Subsystem of Path2Models BMID000000141631, a genome-scale metabolic model of Rhizobium etli (strain CFN 42 / ATCC 51251). It holds 14 reactions and 30 genes.
The model assigns no subsystems; reactions are grouped by the KEGG pathway of their KEGG reaction, so a group may be only a fragment of its pathway. Arrows are two-way because the pipeline did not curate directions.

1. D-glyceraldehyde-3-phosphate aldose-ketose-isomerase (MNXR5115_i), EC 5.3.1.1
   glycerone phosphate <=> D-glyceraldehyde 3-phosphate  (intracellular)
   Genes: RHE_CH02186 or RHE_PF00040 or MetaCyc_GJJ0_4184_MONOMER or MetaCyc_GJJ0_2197_MONOMER

2. 1D-myo-inositol-3-phosphate lyase (isomerizing) (MNXR60386_i), EC 5.5.1.4
   beta-D-glucose 6-phosphate(2-) <=> 1D-myo-inositol 3-phosphate(2-)  (intracellular)
   Genes: RHE_CH02739 or MetaCyc_GJJ0_2750_MONOMER

3. 1D-myo-Inositol 3-phosphate phosphohydrolase (MNXR3546_i), EC 3.1.3.25
   H2O + 1D-myo-inositol 3-phosphate(2-) <=> myo-inositol + phosphate  (intracellular)
   Genes: RHE_CH00842 or RHE_CH02123 or RHE_CH03514 or RHE_CH03573 or RHE_PB00111 or RHE_PB00133 or MetaCyc_GJJ0_851_MONOMER or MetaCyc_GJJ0_2319_MONOMER or MetaCyc_GJJ0_2320_MONOMER

4. myo-Inositol:NAD+ 2-oxidoreductase (MNXR3109_i), EC 1.1.1.18
   H(+) + NADH(2-) + 2,4,6/3,5-pentahydroxycyclohexanone <=> myo-inositol + NAD(+)  (intracellular)
   Genes: RHE_CH01209 or RHE_CH02357 or RHE_CH03170

5. 1D-myo-Inositol 4-phosphate phosphohydrolase (MNXR3547_i), EC 3.1.3.25
   H2O + 1D-myo-inositol 4-phosphate(2-) <=> myo-inositol + phosphate  (intracellular)
   Genes: RHE_CH00842 or RHE_CH02123 or RHE_CH03514 or RHE_CH03573 or RHE_PB00111 or RHE_PB00133

6. 1D-myo-Inositol 1-phosphate phosphohydrolase (MNXR3542_i), EC 3.1.3.25
   H2O + 1D-myo-inositol 1-phosphate(2-) <=> myo-inositol + phosphate  (intracellular)
   Genes: RHE_CH00842 or RHE_CH02123 or RHE_CH03514 or RHE_CH03573 or RHE_PB00111 or RHE_PB00133 or MetaCyc_GJJ0_851_MONOMER or MetaCyc_GJJ0_2319_MONOMER or MetaCyc_GJJ0_2320_MONOMER or MetaCyc_GJJ0_6110_MONOMER or MetaCyc_GJJ0_6132_MONOMER or MetaCyc_GJJ0_2134_MONOMER or MetaCyc_GJJ0_3529_MONOMER

7. 3-Oxopropanoate:NAD+ oxidoreductase (decarboxylating, CoA-acetylating) (MNXR3607_i), EC 1.2.1.-, 1.2.1.18, 1.2.1.27
   CoA + 3-oxopropanoate + NAD(+) <=> NADH(2-) + CO(2) + acetyl-CoA(4-)  (intracellular)
   Genes: RHE_CH00731 or MetaCyc_GJJ0_737_MONOMER

8. 3-Oxopropanoate:NADP+ oxidoreductase (decarboxylating, CoA-acetylating) (MNXR5704_i), EC 1.2.1.-, 1.2.1.18
   CO(2) + acetyl-CoA(4-) + NADPH <=> CoA + 3-oxopropanoate + NADP(+)  (intracellular)
   Genes: RHE_CH00731

9. D-chiro-inositol:NAD+ oxidoreductase (MNXR36685_i), EC 1.1.1.18, 1.1.1.n6
   H(+) + NADH(2-) + 2D-2,3,5/4,6-pentahydroxycyclohexanone <=> 1D-chiro-inositol + NAD(+)  (intracellular)
   Genes: RHE_CH01209 or RHE_CH02357 or RHE_CH03170

10. 2,4,6/3,5-Pentahydroxycyclohexanone hydro-lyase (MNXR57735_i), EC 4.2.1.44
   H(+) + 3D-3,5/4-trihydroxycyclohexane-1,2-dione + H2O <=> 2,4,6/3,5-pentahydroxycyclohexanone  (intracellular)
   Genes: RHE_CH01342 or RHE_PF00446

11. R09952 (MNXR36686_i), EC 5.3.99.-, 5.3.99.n1
   2,4,6/3,5-pentahydroxycyclohexanone <=> 2D-2,3,5/4,6-pentahydroxycyclohexanone  (intracellular)
   Genes: RHE_PE00448

12. 3D-(3,5/4)-Trihydroxycyclohexane-1,2-dione acylhydrolase (decyclizing) (MNXR60863_i), EC 3.7.1.-, 3.7.1.n2
   H(+) + 3D-3,5/4-trihydroxycyclohexane-1,2-dione + H2O <=> H(+) + 5-deoxy-D-glucuronate  (intracellular)
   Genes: RHE_CH01343

13. 5-Deoxy-glucuranate isomerase (MNXR18179_i), EC 5.3.1.-, 5.3.1.n1
   5-dehydro-2-deoxy-D-gluconate <=> 5-deoxy-D-glucuronate  (intracellular)
   Genes: RHE_CH01341

14. ATP:5-dehydro-2-deoxy-D-gluconate 6-phosphotransferase (MNXR8291_i), EC 2.7.1.92
   H(+) + 6-phosphonato-5-dehydro-2-deoxy-D-gluconate(3-) + ADP <=> 5-dehydro-2-deoxy-D-gluconate + ATP  (intracellular)
   Genes: RHE_CH01344